De Novo Triacylglycerol Biosynthesis TG(18:3(9Z,12Z,15Z)/20:1(11Z)/22:5(7Z,10Z,13Z,16Z,19Z)) (SMP0067139, PW068149)

Organism: Mus musculus
Category: Metabolic

Summary:
A triglyceride (TG, triacylglycerol, TAG, or triacylglyceride) is an ester derived from glycerol and three fatty acids. Triglycerides are the main constituents of body fat in humans and other animals, as well as vegetable fat. They are also present in the blood to enable the bidirectional transference of adipose fat and blood glucose from the liver, and are a major component of human skin oils (Wikipedia). De novo biosynthesis of triglycerides is also known as the phosphatidic acid pathway, and it is mainly associated with the liver and adipose tissue. All membrane-localized enzymes are coloured dark green in the image. First, dihydroxyacetone phosphate (or glycerone phosphate) from glycolysis is used by the cytosolic enzyme glycerol-3-phosphate dehydrogenase [NAD(+)] to synthesize sn-glycerol 3-phosphate. Second, the mitochondrial outer membrane enzyme glycerol-3-phosphate acyltransferase esterifies an acyl-group to the sn-1 position of sn-glycerol 3-phosphate to form 1-acyl-sn-glycerol 3-phosphate (lysophosphatidic acid or LPA). The next three steps are localized to the endoplasmic reticulum membrane. The enzyme 1-acyl-sn-glycerol-3-phosphate acyltransferase converts LPA into phosphatidic acid (1,2-diacyl-sn-glycerol 3-phosphate) by esterifying an acyl-group to the sn-2 position of the glycerol backbone. Next, magnesium-dependent phosphatidate phosphatase catalyzes the conversion of phosphatidic acid into diacylglycerol. Last, the enzyme diacylglycerol O-acyltransferase synthesizes triacylglycerol from diacylglycerol and a fatty acyl-CoA.

Steps:
1. NADH + Dihydroxyacetone phosphate + Hydrogen Ion => NAD + Glycerol 3-phosphate; catalyst: Glycerol-3-phosphate dehydrogenase [NAD(+)], cytoplasmic (Gpd1)
2. alpha-Linolenoyl-CoA + Glycerol 3-phosphate => Coenzyme A + LPA(18:3(9Z,12Z,15Z)/0:0); catalyst: Glycerol-3-phosphate acyltransferase 1, mitochondrial (Gpam)
3. Transport: LPA(18:3(9Z,12Z,15Z)/0:0) [Mitochondrial Outer Membrane] => LPA(18:3(9Z,12Z,15Z)/0:0) [Endoplasmic Reticulum Membrane]
4. Gondoyl-CoA + LPA(18:3(9Z,12Z,15Z)/0:0) => Coenzyme A + PA(18:3(9Z,12Z,15Z)/20:1(11Z)); catalyst: 1-acyl-sn-glycerol-3-phosphate acyltransferase beta (Agpat2)
5. PA(18:3(9Z,12Z,15Z)/20:1(11Z)) + Water => DG(18:3(9Z,12Z,15Z)/20:1(11Z)/0:0) + Phosphate; catalyst: Phosphatidate phosphatase LPIN1 (Lpin1)
6. Clupanodonoyl-CoA + DG(18:3(9Z,12Z,15Z)/20:1(11Z)/0:0) => Coenzyme A + TG(18:3(9Z,12Z,15Z)/20:1(11Z)/22:5(7Z,10Z,13Z,16Z,19Z)); catalyst: Diacylglycerol O-acyltransferase 1 (Dgat1)

Linked pathways:
Glycolysis via Dihydroxyacetone phosphate

Proteins:
Diacylglycerol O-acyltransferase 1 (Dgat1, Q9Z2A7); Glycerol-3-phosphate acyltransferase 1, mitochondrial (Gpam, Q61586); Phosphatidate phosphatase LPIN1 (Lpin1, Q91ZP3); 1-acyl-sn-glycerol-3-phosphate acyltransferase beta (Agpat2, Q8K3K7); Glycerol-3-phosphate dehydrogenase [NAD(+)], cytoplasmic (Gpd1, P13707)

Metabolites:
Clupanodonoyl-CoA; Coenzyme A; DG(18:3(9Z,12Z,15Z)/20:1(11Z)/0:0); Dihydroxyacetone phosphate; Glycerol 3-phosphate; Gondoyl-CoA; Hydrogen Ion; LPA(18:3(9Z,12Z,15Z)/0:0); NAD; NADH; PA(18:3(9Z,12Z,15Z)/20:1(11Z)); Phosphate; TG(18:3(9Z,12Z,15Z)/20:1(11Z)/22:5(7Z,10Z,13Z,16Z,19Z)); Water; alpha-Linolenoyl-CoA